One subsystem of Path2Models BMID000000140923, a genome-scale metabolic model of Mycobacterium tuberculosis (strain ATCC 25177 / H37Ra): 1 reaction and 1 gene.
The model assigns no subsystems; reactions are grouped by the KEGG pathway of their KEGG reaction, so a group may be only a fragment of its pathway. Arrows are two-way because the pipeline did not curate directions.

- H(+) + NADH(2-) + campest-4-en-3-one ⇌ campest-4-en-3beta-ol + NAD(+) in the intracellular. 3-beta-hydroxysteroid dehydrogenase (EC 1.1.1.-, 1.1.1.145), encoded by MetaCyc_GJ8N_1152_MONOMER.

Subsystem: Brassinosteroid biosynthesis